One subsystem of M. tuberculosis iNJ661 (Braden-Griebel/mycogeneexplorer), a genome-scale metabolic model of Mycobacterium tuberculosis H37Rv: 11 reactions and 8 genes.

1. D-alanine-D-alanine ligase (reversible), EC 6.3.2.4
   2 D-Alanine + ATP <-> ADP + D-Alanyl-D-alanine + H+ + Phosphate  (cytosol)
   Genes: ddlA [Rv2981c]

2. alanine racemase, EC 5.1.1.1
   L-Alanine <-> D-Alanine  (cytosol)
   Genes: alr [Rv3423c]

3. L-alanine transaminase, EC 2.6.1.2
   2-Oxoglutarate + L-Alanine <-> L-Glutamate + Pyruvate  (cytosol)

4. B-alanine-pyruvate aminotransferase, EC 2.6.1.18
   beta-Alanine + Pyruvate <-> L-Alanine + Malonate semialdehyde  (cytosol)

5. argininosuccinate lyase, EC 4.3.2.1
   N(omega)-(L-Arginino)succinate <-> L-Arginine + Fumarate  (cytosol)
   Genes: argH [Rv1659]

6. L-aspartate oxidase, EC 1.5.99
   L-Aspartate + Fumarate -> H+ + Iminoaspartate + Succinate  (cytosol)
   Genes: nadB [Rv1595]

7. argininosuccinate synthase, EC 6.3.4.5
   L-Aspartate + ATP + L-Citrulline -> AMP + N(omega)-(L-Arginino)succinate + H+ + Diphosphate  (cytosol)
   Genes: argG [Rv1658]

8. L-asparaginase, EC 3.5.1.1
   L-Asparagine + H2O -> L-Aspartate + Ammonium  (cytosol)
   Genes: ansA [Rv1538c]

9. asparagine synthase (glutamine-hydrolysing), EC 6.3.5.4
   L-Aspartate + ATP + L-Glutamine + H2O -> AMP + L-Asparagine + L-Glutamate + H+ + Diphosphate  (cytosol)
   Genes: asnB [Rv2201]

10. aspartate 1-decarboxylase, EC 4.1.1.11
   L-Aspartate + H+ -> beta-Alanine + CO2  (cytosol)
   Genes: panD [Rv3601c]

11. L-aspartate oxidase, EC 1.4.3.16
   L-Aspartate + H2O + O2 -> Hydrogen peroxide + Ammonium + Oxaloacetate  (cytosol)
   Genes: nadB [Rv1595]

Genes: ddlA, alr, argH, argG, ansA, asnB, panD, nadB

Subsystem: Alanine and Aspartate Metabolism